A KEGG organism pathway
Organism: Blochmannia endosymbiont of Polyrhachis (Hedomyrma) turneri 675 (Prokaryotes > Bacteria > Enterobacteria > Blochmanniella)
Projected from a reference pathway through KEGG orthologs, so not all of it need apply to this organism.

[Reaction sequence 1 (genes listed for only part of it)]
1) D-Ribulose 5-phosphate + Formaldehyde => D-arabino-Hex-3-ulose 6-phosphate. Reaction R05338. No gene is listed for this step.
2) D-arabino-Hex-3-ulose 6-phosphate => D-Fructose 6-phosphate. Reaction R05339. No gene is listed for this step.
3) D-Fructose 6-phosphate => D-Fructose 1,6-bisphosphate. ATP + D-Fructose 6-phosphate <=> ADP + D-Fructose 1,6-bisphosphate (R00756, EC 2.7.1.11). Catalysed by 6-phosphofructokinase 1: pfkA (BTURN675_602).
4) D-Fructose 1,6-bisphosphate <=> D-Glyceraldehyde 3-phosphate. D-Fructose 1,6-bisphosphate <=> Glycerone phosphate + D-Glyceraldehyde 3-phosphate (R01068, EC 4.1.2.13). Catalysed by fructose-bisphosphate aldolase, class II: fbaA (BTURN675_245).

[Further reactions]
  Glycine => L-Serine. 5,10-Methylenetetrahydrofolate + Glycine + H2O <=> Tetrahydrofolate + L-Serine (R00945, EC 2.1.2.1). Catalysed by glycine hydroxymethyltransferase: glyA (BTURN675_534).
  2-Phospho-D-glycerate <=> Phosphoenolpyruvate. 2-Phospho-D-glycerate <=> Phosphoenolpyruvate + H2O (R00658, EC 4.2.1.11). Catalysed by enolase 1/2/3: eno (BTURN675_152).
  3-Phosphonooxypyruvate => O-Phospho-L-serine. O-Phospho-L-serine + 2-Oxoglutarate <=> 3-Phosphonooxypyruvate + L-Glutamate (R04173, EC 2.6.1.52). Catalysed by phosphoserine aminotransferase: serC (BTURN675_373).
  L-Serine => 5,10-Methylenetetrahydromethanopterin. L-Serine + 5,6,7,8-Tetrahydromethanopterin <=> 5,10-Methylenetetrahydromethanopterin + Glycine + H2O (R09099, EC 2.1.2.1). Catalysed by glycine hydroxymethyltransferase: glyA.
  2-Phospho-D-glycerate <=> 3-Phospho-D-glycerate (R01518, EC 5.4.2.11). Catalysed by 2,3-bisphosphoglycerate-dependent phosphoglycerate mutase: gpmA (BTURN675_334).

This pathway is Methane metabolism - Blochmannia endosymbiont of Polyrhachis (Hedomyrma) turneri 675.
KEGG pathway bed00680
Class: Metabolism > Energy metabolism
